One subsystem of SRR9205655.asm1 (Gibbons-Lab/2021_microbiome_course_data), a genome-scale metabolic model of an organism or community that the file does not name: 7 reactions and 4 genes.
The model file names no subsystems; reactions are grouped by the subsystem or pathway that their identifiers have in BiGG, VMH, KEGG or MetaCyc, so a group may be only a fragment of its pathway.

reaction | equation | compartment | EC | gene rule | PMID
Fatty acid  CoA ligase  hexadecanoate | ATP + CoA + Hexadecanoate (n-C16:0) → AMP + Palmitoyl-CoA (n-C16:0CoA) + Diphosphate | cytosol | 6.2.1.3 | k141_62_50 or k141_67_47 or k141_78_23 or k141_78_53 | -
Fatty acid  CoA ligase  hexadecenoate | ATP + CoA + Hexadecenoate (n-C16:1) → AMP + Hexadecenoyl-CoA (n-C16:1CoA) + Diphosphate | cytosol | - | k141_62_50 or k141_67_47 or k141_78_23 or k141_78_53 | -
Fatty acid  CoA ligase  octadecanoate | ATP + CoA + Octadecanoate (n-C18:0) → AMP + Diphosphate + Stearoyl-CoA (n-C18:0CoA) | cytosol | 6.2.1.3 | k141_62_50 or k141_67_47 or k141_78_23 or k141_78_53 | -
Fatty acid  CoA ligase  octadecenoate | ATP + CoA + Octadecenoate (n-C18:1) → AMP + Octadecenoyl-CoA (n-C18:1CoA) + Diphosphate | cytosol | - | k141_62_50 or k141_67_47 or k141_78_23 or k141_78_53 | -
Fatty-acid--CoA ligase | ATP + CoA + Vaccenic acid → AMP + Diphosphate + Vaccenyl coenzyme A | cytosol | - | k141_62_50 or k141_67_47 or k141_78_23 | -
Linoleic acid:CoA ligase (AMP-forming) | ATP + CoA + Linoleic acid (all cis C18:2) n-6 → AMP + Linoleic coenzyme A + Diphosphate | cytosol | 6.2.1.3 | k141_62_50 or k141_67_47 or k141_78_23 or k141_78_53 | -
Fatty-acid--CoA ligase (octanoate) | ATP + CoA + Octanoate (n-C8:0) → AMP + Octanoyl-CoA (n-C8:0CoA) + Diphosphate | cytosol | 6.2.1.3 | k141_62_50 or k141_67_47 or k141_78_23 or k141_78_53 | -

Subsystem: Fatty acid activation